Methylocystis_parvus (xinlia/BuildGEM): Inositol phosphate metabolism
Organism: Methylocystis parvus
6 reactions and 5 genes.
The model file names no subsystems; reactions are grouped by the subsystem or pathway that their identifiers have in BiGG, VMH, KEGG or MetaCyc, so a group may be only a fragment of its pathway.

1. 1D myo Inositol 1 phosphate phosphohydrolase (rxn00881_c0), EC 3.1.3.25
   H2O + Inositol 1-phosphate -> Phosphate + L-Inositol  (cytosol_0)
   Genes: 6666666.378008.peg.1603 or 6666666.378008.peg.754 or 6666666.378008.peg.1603 or 6666666.378008.peg.754

2. 1-phosphatidyl-1D-myo-inositol-3,4-bisphosphate 4-phosphohydrolase (rxn07230_c0), EC 3.1.3.66
   H2O + 1-Phosphatidyl-1D-myo-inositol 3,4-bisphosphate <-> Phosphate + H+ + 1-Phosphatidyl-1D-myo-inositol 3-phosphate  (cytosol_0)
   Genes: 6666666.378008.peg.3667

3. D-myo-Inositol-3,4-bisphosphate 4-phosphohydrolase (rxn03035_c0), EC 3.1.3.66
   H2O + Inositol 3,4-bisphosphate <-> Phosphate + 2 H+ + Inositol 3-phosphate  (cytosol_0)

4. myo inositol hexakisphosphate 4 phosphohydrolase (rxn02418_c0), EC 3.1.3.26, 3.1.3.62
   H2O + Phytate <-> Phosphate + H+ + Inositol 1,2,3,5,6-pentakisphosphate  (cytosol_0)
   Genes: 6666666.378008.peg.4833

5. 1D myo Inositol 4 phosphate phosphohydrolase (rxn00882_c0), EC 3.1.3.25
   H2O + Inositol 4-phosphate -> Phosphate + L-Inositol  (cytosol_0)
   Genes: 6666666.378008.peg.1603 or 6666666.378008.peg.754 or 6666666.378008.peg.1603 or 6666666.378008.peg.754

6. ATP:1D-myo-inositol-1,4,5-trisphosphate 3-phosphotransferase (rxn02460_c0), EC 2.7.1.127
   ATP + Ins(1,4,5)P3 <-> ADP + Inositol 1,3,4,5-tetrakisphosphate  (cytosol_0)
   Genes: 6666666.378008.peg.1606

Genes: 6666666.378008.peg.1603, 6666666.378008.peg.754, 6666666.378008.peg.3667, 6666666.378008.peg.4833, 6666666.378008.peg.1606